Cardiolipin Biosynthesis CL(a-13:0/21:0/i-24:0/i-24:0) (SMP0338853)

Organism: Mus musculus
Category: Metabolite Pathway / Metabolic

Description
Cardiolipin (CL) is an important component of the inner mitochondrial membrane where it constitutes about 20% of the total lipid composition. It is essential for the optimal function of numerous enzymes that are involved in mitochondrial energy metabolism (Wikipedia). Cardiolipin biosynthesis occurs mainly in the mitochondria, but there also exists an alternative synthesis route for CDP-diacylglycerol that takes place in the endoplasmic reticulum. This second route may supplement this pathway. All membrane-localized enzymes are coloured dark green in the image. First, dihydroxyacetone phosphate (or glycerone phosphate) from glycolysis is used by the cytosolic enzyme glycerol-3-phosphate dehydrogenase [NAD(+)] to synthesize sn-glycerol 3-phosphate. Second, the mitochondrial outer membrane enzyme glycerol-3-phosphate acyltransferase esterifies an acyl-group to the sn-1 position of sn-glycerol 3-phosphate to form 1-acyl-sn-glycerol 3-phosphate (lysophosphatidic acid or LPA). Third, the enzyme 1-acyl-sn-glycerol-3-phosphate acyltransferase converts LPA into phosphatidic acid (PA or 1,2-diacyl-sn-glycerol 3-phosphate) by esterifying an acyl-group to the sn-2 position of the glycerol backbone. PA is then transferred to the inner mitochondrial membrane to continue cardiolipin synthesis. Fourth, magnesium-dependent phosphatidate cytidylyltransferase catalyzes the conversion of PA into CDP-diacylglycerol. Fifth, CDP-diacylglycerol--glycerol-3-phosphate 3-phosphatidyltransferase synthesizes phosphatidylglycerophosphate (PGP). Sixth, phosphatidylglycerophosphatase and protein-tyrosine phosphatase dephosphorylates PGP to form phosphatidylglycerol (PG). Last, cardiolipin synthase catalyzes the synthesis of cardiolipin by transferring a phosphatidyl group from a second CDP-diacylglycerol to PG. It requires a divalent metal cation cofactor.

References
PMID 3027100, PMID 3755721, PMID 3015943, PMID 1721057, PMID 16682971, PMID 16141072